AGORA2 Salmonella enterica subsp enterica serovar Enteritidis str CDC 2010K 1810: Lysine metabolism
Organism: Salmonella enterica subsp enterica serovar Enteritidis str CDC 2010K 1810
15 reactions and 12 genes.

- L-Aspartate 4-semialdehyde + Pyruvate <=> 4-hydroxy-tetrahydrodipicolinate + H2O + H+ in the cytosol. 4-hydroxy-tetrahydrodipicolinate synthase, encoded by 882879.3.2189.peg.
- 4-hydroxy-tetrahydrodipicolinate + H+ + NADH <=> H2O + NAD+ + 2,3,4,5-Tetrahydrodipicolinate in the cytosol. 4-hydroxy-tetrahydrodipicolinate reductase, encoded by 882879.3.568.peg.
- H2O + Succinyl-CoA + 2,3,4,5-Tetrahydrodipicolinate => CoA + N-Succinyl-2-L-amino-6-oxoheptanedioate in the cytosol. tetrahydrodipicolinate succinylase (EC 2.3.1.117), encoded by 882879.3.737.peg.
- 2-Oxoglutarate + N-Succinyl-LL-2,6-diaminoheptanedioate <=> L-glutamate + N-Succinyl-2-L-amino-6-oxoheptanedioate in the cytosol. succinyldiaminopimelate transaminase (EC 2.6.1.17), encoded by 882879.3.273_8.peg.
- 5-Aminopentanoate + 2-Oxoglutarate <=> L-glutamate + 5-Oxopentanoate in the cytosol. 5-aminopentanoate:2-oxoglutarate aminotransferase (EC 2.6.1.48), no gene assigned.
- H2O + NAD+ + 5-Oxopentanoate <=> Glutarate + 2 H+ + NADH in the cytosol. glutarate-semialdehyde:NAD+ oxidoreductase (EC 1.2.1.20), no gene assigned.
- ATP + CoA + Glutarate => ADP + glutaryl-CoA(5-) + phosphate in the cytosol. glutaryl-CoA synthetase (EC 6.2.1.6), no gene assigned.
- H2O + N6-Acetyl-LL-2,6-diaminoheptanedioate <=> LL-2,6-Diaminoheptanedioate + Acetate in the cytosol. N-acetyl-L,L-diaminopimelate deacetylase (EC 3.5.1.47), encoded by 882879.3.135_17.peg.
- LL-2,6-Diaminoheptanedioate <=> meso-2,6-Diaminoheptanedioate in the cytosol. diaminopimelate epimerase (EC 5.1.1.7), encoded by SEEE1810_RS24825.
- meso-2,6-Diaminoheptanedioate + H+ => CO2 + L-lysine in the cytosol. diaminopimelate decarboxylase (EC 4.1.1.20), encoded by 882879.3.1152_21.peg or 882879.3.2326_21.peg.
- L-lysine <=> (3S)-3,6-Diaminohexanoate in the cytosol. Lysine 2,3-aminomutase (EC 5.4.3.2), encoded by SEEE1810_RS39200.
- H+ + L-lysine => 1,5-Diaminopentane + CO2 in the cytosol. lysine decarboxylase (EC 4.1.1.18), encoded by SEEE1810_RS25275 or SEEE1810_RS27775.
- 1,5-Diaminopentane + 2-Oxoglutarate => L-glutamate + H2O + H+ + Piperideine in the cytosol. Cadaverine aminotranferase, no gene assigned.
- 2 H2O + NAD+ + Piperideine => 5-Aminopentanoate + H+ + NADH in the cytosol. Piperideine dehydrogenase (EC 1.5.1), no gene assigned.
- H2O + N-Succinyl-LL-2,6-diaminoheptanedioate => LL-2,6-Diaminoheptanedioate + Succinate in the cytosol. succinyl-diaminopimelate desuccinylase (EC 3.5.1.18), encoded by 882879.3.2195.peg.